A KEGG organism pathway
Organism: Methanosalsum zhilinae (Prokaryotes > Archaea > Methanobacteriota > Methanosalsum) (part 2 of 2)
Derived from the reference map by orthology, which does not show that the pathway is active here.

Reaction sequence 11 (genes listed for only part of it)
6. D-Fructose 1,6-bisphosphate <=> D-Fructose 6-phosphate. D-Fructose 1,6-bisphosphate + H2O <=> D-Fructose 6-phosphate + Orthophosphate (R00762, EC 3.1.3.11). Catalysed by fructose-1,6-bisphosphatase II: Mzhil_0841.
7. D-Fructose 6-phosphate + D-Glyceraldehyde 3-phosphate <=> D-Erythrose 4-phosphate + D-Xylulose 5-phosphate. Reaction R01067. No gene is listed for this step.
8. D-Erythrose 4-phosphate + Glycerone phosphate <=> Sedoheptulose 1,7-bisphosphate. Sedoheptulose 1,7-bisphosphate <=> Glycerone phosphate + D-Erythrose 4-phosphate (R01829, EC 4.1.2.13). Catalysed by fructose-bisphosphate aldolase, class II: Mzhil_1866.
9. From the product of step 7: D-Erythrose 4-phosphate + D-Fructose 6-phosphate <=> Sedoheptulose 7-phosphate + D-Glyceraldehyde 3-phosphate. Reaction R08575. No gene is listed for this step.
10. From the product of step 8: Sedoheptulose 1,7-bisphosphate <=> Sedoheptulose 7-phosphate. Reaction R01845. No gene is listed for this step.
11. Sedoheptulose 7-phosphate + D-Glyceraldehyde 3-phosphate <=> D-Ribose 5-phosphate + D-Xylulose 5-phosphate. Reaction R01641. No gene is listed for this step.
12. D-Ribose 5-phosphate <=> D-Ribulose 5-phosphate. Reaction R01056 (Mzhil_1109), as in step 3 of reaction sequence 8.
13. From the product of step 11: D-Xylulose 5-phosphate <=> D-Ribulose 5-phosphate. Reaction R01529. No gene is listed for this step.
14. D-Ribulose 5-phosphate <=> D-Ribulose 1,5-bisphosphate. Reaction R01523. No gene is listed for this step.

Reaction sequence 12 (genes listed for only part of it)
1. Glycine <=> L-Serine. 5,10-Methylenetetrahydrofolate + Glycine + H2O <=> Tetrahydrofolate + L-Serine (R00945, EC 2.1.2.1). Catalysed by glycine hydroxymethyltransferase: Mzhil_0061.
2. L-Serine <=> Hydroxypyruvate. Reaction R00588. No gene is listed for this step.
3. Hydroxypyruvate <=> D-Glycerate. Reaction R01388. No gene is listed for this step.
4. D-Glycerate <=> 2-Phospho-D-glycerate. D-Glycerate + ATP <=> 2-Phospho-D-glycerate + ADP (R08572, EC 2.7.1.165). Catalysed by glycerate 2-kinase: Mzhil_0008.
5. 2-Phospho-D-glycerate <=> Phosphoenolpyruvate. 2-Phospho-D-glycerate <=> Phosphoenolpyruvate + H2O (R00658, EC 4.2.1.11). Catalysed by enolase 1/2/3: Mzhil_0400.
6. Phosphoenolpyruvate <=> Oxaloacetate. Reaction R00345 (Mzhil_0941), as in step 1 of reaction sequence 9.
7. Oxaloacetate <=> (S)-Malate. Reaction R00342 (Mzhil_1752), as in step 2 of reaction sequence 9.
8. (S)-Malate <=> L-Malyl-CoA. Reaction R01256. No gene is listed for this step.
9. L-Malyl-CoA <=> Glyoxylate. Reaction R00473. No gene is listed for this step.
10. Glyoxylate <=> Glycine. Reaction R00588. No gene is listed for this step.

Further reactions
* Acetoacetyl-CoA <=> Acetyl-CoA. 2 Acetyl-CoA <=> CoA + Acetoacetyl-CoA (R00238, EC 2.3.1.9). Catalysed by acetyl-CoA C-acetyltransferase: Mzhil_1871.
* Oxaloacetate + Acetyl-CoA <=> Citrate. Citrate + CoA <=> Acetyl-CoA + H2O + Oxaloacetate (R00351, EC 2.3.3.1, 2.3.3.3). Catalysed by citrate synthase: Mzhil_0665; citrate (Re)-synthase: Mzhil_0635.
* 2-Oxoglutarate <=> L-Glutamate. L-Glutamate + NADP+ + H2O <=> 2-Oxoglutarate + Ammonia + NADPH + H+ (R00248, EC 1.4.1.3). Catalysed by glutamate dehydrogenase (NAD(P)+): Mzhil_0349.
* 5-Oxopentanoate <=> Glutarate. 5-Oxopentanoate + NAD+ + H2O <=> Glutarate + NADH + H+ (R02401, EC 1.2.1.20). Catalysed by succinate-semialdehyde dehydrogenase / glutarate-semialdehyde dehydrogenase: Mzhil_1056, Mzhil_1980.
* D-Fructose 6-phosphate <=> alpha-D-Glucose 6-phosphate. alpha-D-Glucose 6-phosphate <=> D-Fructose 6-phosphate (R13199, EC 5.3.1.9). Catalysed by glucose-6-phosphate isomerase, archaeal: Mzhil_1748.
* alpha-D-Glucose 6-phosphate <=> beta-D-Glucose 6-phosphate (R02739, EC 5.3.1.9). Catalysed by glucose-6-phosphate isomerase, archaeal: Mzhil_1748.
* Phenylacetic acid <=> Phenylacetyl-CoA. ATP + Phenylacetic acid + CoA <=> AMP + Diphosphate + Phenylacetyl-CoA (R02539, EC 6.2.1.30). Catalysed by phenylacetate-CoA ligase: Mzhil_0357, Mzhil_1099, Mzhil_1161.
* 10-Formyltetrahydrofolate <=> 5,10-Methenyltetrahydrofolate. 5,10-Methenyltetrahydrofolate + H2O <=> 10-Formyltetrahydrofolate + H+ (R01655, EC 3.5.4.9). Catalysed by methylenetetrahydrofolate dehydrogenase (NADP+) / methenyltetrahydrofolate cyclohydrolase: Mzhil_0062.
* 5,10-Methenyltetrahydrofolate <=> 5,10-Methylenetetrahydrofolate. 5,10-Methylenetetrahydrofolate + NADP+ <=> 5,10-Methenyltetrahydrofolate + NADPH (R01220, EC 1.5.1.5). Catalysed by methylenetetrahydrofolate dehydrogenase (NADP+) / methenyltetrahydrofolate cyclohydrolase: Mzhil_0062.
* 5,10-Methylenetetrahydrofolate <=> 5-Methyltetrahydrofolate. 5-Methyltetrahydrofolate + NAD+ <=> 5,10-Methylenetetrahydrofolate + NADH + H+ (R07168, EC 1.5.1.54). Catalysed by methylenetetrahydrofolate reductase (NADH): Mzhil_0065.
* Acetyl-CoA + Tetrahydrofolate <=> CO + 5-Methyltetrahydrofolate. Tetrahydrofolate + Acetyl-CoA <=> 5-Methyltetrahydrofolate + CoA + CO (R10243, EC 2.1.1.258, 2.3.1.169). Catalysed by acetyl-CoA decarbonylase/synthase, CODH/ACS complex subunit delta: Mzhil_1133; acetyl-CoA decarbonylase/synthase, CODH/ACS complex subunit gamma: Mzhil_1132.
* Fumarate <=> Succinate. Fumarate + Coenzyme M + Coenzyme B <=> Succinate + Coenzyme M 7-mercaptoheptanoylthreonine-phosphate heterodisulfide (R10660, EC 1.3.4.1). Catalysed by fumarate reductase (CoM/CoB) subunit B: Mzhil_0031.
* (2R)-3-Sulfolactate <=> 3-Sulfopyruvate. (2R)-3-Sulfolactate + NAD+ <=> 3-Sulfopyruvate + NADH + H+ (R07136, EC 1.1.1.37). Catalysed by malate dehydrogenase: Mzhil_1752.
* 3-Sulfopyruvate <=> Sulfoacetaldehyde. 3-Sulfopyruvate <=> Sulfoacetaldehyde + CO2 (R05774, EC 4.1.1.79). Catalysed by sulfopyruvate decarboxylase: Mzhil_0779.
* Sulfoacetaldehyde <=> Coenzyme M. [Protein]-S-sulfanyl-L-cysteine + Sulfoacetaldehyde + 4 Reduced ferredoxin + 4 H+ <=> [Protein]-L-cysteine + Coenzyme M + 4 Oxidized ferredoxin (R09153, EC 2.8.1.17). Catalysed by sulfoacetaldehyde sulfurtransferase: Mzhil_0784.
* D-Glyceraldehyde <=> D-Glycerate. D-Glyceraldehyde + H2O + Oxidized ferredoxin <=> D-Glycerate + H+ + Reduced ferredoxin (R08571, EC 1.2.7.5). Catalysed by aldehyde:ferredoxin oxidoreductase: Mzhil_0751.
* L-Aspartate <=> 4-Phospho-L-aspartate. ATP + L-Aspartate <=> ADP + 4-Phospho-L-aspartate (R00480, EC 2.7.2.4). Catalysed by aspartate kinase: Mzhil_1729.
* 4-Phospho-L-aspartate <=> L-Aspartate 4-semialdehyde. L-Aspartate 4-semialdehyde + Orthophosphate + NADP+ <=> 4-Phospho-L-aspartate + NADPH + H+ (R02291, EC 1.2.1.11). Catalysed by aspartate-semialdehyde dehydrogenase: Mzhil_1976.
* 3'-Phosphoadenylyl sulfate <=> Sulfite. Thioredoxin + 3'-Phosphoadenylyl sulfate <=> Thioredoxin disulfide + Sulfite + Adenosine 3',5'-bisphosphate (R02021, EC 1.8.4.8). Catalysed by phosphoadenosine phosphosulfate reductase: Mzhil_1637, Mzhil_1875.
* Methanol <=> 2-(Methylthio)ethanesulfonate. Methanol + Coenzyme M <=> 2-(Methylthio)ethanesulfonate + H2O (R09098, EC 2.1.1.246, 2.1.1.90). Catalysed by methanol---5-hydroxybenzimidazolylcobamide Co-methyltransferase: Mzhil_1950, Mzhil_1952; [methyl-Co(III) methanol/glycine betaine-specific corrinoid protein]:coenzyme M methyltransferase: Mzhil_0011, Mzhil_0619, Mzhil_1798, Mzhil_1957; methanol corrinoid protein: Mzhil_1951, Mzhil_1953.
* Acetaldehyde <=> Acetate. Acetaldehyde + NAD+ + H2O <=> Acetate + NADH + H+ (R00710, EC 1.2.1.3). Catalysed by aldehyde dehydrogenase (NAD+): Mzhil_0364.
* Acetate <=> Acetyl-CoA. ATP + Acetate + CoA <=> ADP + Acetyl-CoA + Orthophosphate (R00229, EC 6.2.1.13). Catalysed by acetate---CoA ligase (ADP-forming): Mzhil_0831.
* Glycolate <=> Glyoxylate. Glycolate + Oxygen <=> Glyoxylate + Hydrogen peroxide (R00475, EC 1.1.3.15). Catalysed by glycolate dehydrogenase FAD-linked subunit: Mzhil_0030.
* Glycolate <=> Glyoxylate. Glycolate + Acceptor <=> Glyoxylate + Reduced acceptor (R00476, EC 1.1.99.14). Catalysed by glycolate dehydrogenase FAD-linked subunit: Mzhil_0030.
* Pyruvate <=> Phosphoenolpyruvate. ATP + Pyruvate <=> ADP + Phosphoenolpyruvate (R00200, EC 2.7.1.40). Catalysed by pyruvate kinase: Mzhil_0707.
* Phosphoenolpyruvate <=> Enolpyruvoyl-2-diphospho-5'-guanosine. Phosphoenolpyruvate + GTP <=> Enolpyruvoyl-2-diphospho-5'-guanosine + Diphosphate (R12646, EC 2.7.7.105). Catalysed by 2-phospho-L-lactate/phosphoenolpyruvate guanylyltransferase: Mzhil_1606.
* Enolpyruvoyl-2-diphospho-5'-guanosine + 7,8-Didemethyl-8-hydroxy-5-deazariboflavin <=> Dehydro coenzyme F420-0. Enolpyruvoyl-2-diphospho-5'-guanosine + 7,8-Didemethyl-8-hydroxy-5-deazariboflavin <=> GMP + Dehydro coenzyme F420-0 (R12648, EC 2.7.8.28). Catalysed by LPPG:FO 2-phospho-L-lactate transferase: Mzhil_1840.
* Succinate semialdehyde <=> Succinate. Succinate semialdehyde + NAD+ + H2O <=> Succinate + NADH + H+ (R00713, EC 1.2.1.16). Catalysed by succinate-semialdehyde dehydrogenase / glutarate-semialdehyde dehydrogenase: Mzhil_1056, Mzhil_1980.
* Succinate semialdehyde <=> Succinate. Succinate semialdehyde + NADP+ + H2O <=> Succinate + NADPH + H+ (R00714, EC 1.2.1.16, 1.2.1.79). Catalysed by succinate-semialdehyde dehydrogenase / glutarate-semialdehyde dehydrogenase: Mzhil_1056, Mzhil_1980.
* L-Glutamate <=> 2-Oxoglutarate. L-Glutamate + NAD+ + H2O <=> 2-Oxoglutarate + Ammonia + NADH + H+ (R00243, EC 1.4.1.3). Catalysed by glutamate dehydrogenase (NAD(P)+): Mzhil_0349.
* L-Glutamate <=> L-Glutamyl-tRNA(Glu). tRNA(Glu) + L-Glutamate + ATP <=> L-Glutamyl-tRNA(Glu) + Diphosphate + AMP (R05578, EC 6.1.1.17). Catalysed by glutamyl-tRNA synthetase: Mzhil_1421.
* L-Glutamyl-tRNA(Glu) <=> (S)-4-Amino-5-oxopentanoate. L-Glutamyl-tRNA(Glu) + NADPH + H+ <=> (S)-4-Amino-5-oxopentanoate + tRNA(Glu) + NADP+ (R04109, EC 1.2.1.70). Catalysed by glutamyl-tRNA reductase: Mzhil_1494.
* (S)-4-Amino-5-oxopentanoate <=> 5-Aminolevulinate. 5-Aminolevulinate <=> (S)-4-Amino-5-oxopentanoate (R02272, EC 5.4.3.8). Catalysed by glutamate-1-semialdehyde 2,1-aminomutase: Mzhil_1496.
* 5-Aminolevulinate <=> Porphobilinogen. 2 5-Aminolevulinate <=> Porphobilinogen + 2 H2O (R00036, EC 4.2.1.24). Catalysed by porphobilinogen synthase: Mzhil_1495.
* Porphobilinogen <=> Hydroxymethylbilane. 4 Porphobilinogen + H2O <=> Hydroxymethylbilane + 4 Ammonia (R00084, EC 2.5.1.61). Catalysed by hydroxymethylbilane synthase: Mzhil_1497.
* Hydroxymethylbilane <=> Uroporphyrinogen III. Hydroxymethylbilane <=> Uroporphyrinogen III + H2O (R03165, EC 4.2.1.75). Catalysed by uroporphyrinogen-III synthase: Mzhil_0102, Mzhil_1355.
* Uroporphyrinogen III <=> Precorrin 2. 2 S-Adenosyl-L-methionine + Uroporphyrinogen III <=> 2 S-Adenosyl-L-homocysteine + Precorrin 2 (R03194, EC 2.1.1.107). Catalysed by uroporphyrin-III C-methyltransferase: Mzhil_1356.
* Isocitrate <=> 2-Oxoglutarate. Isocitrate + NAD+ <=> 2-Oxoglutarate + CO2 + NADH + H+ (R00709, EC 1.1.1.41). Catalysed by isocitrate dehydrogenase (NAD+): Mzhil_0634.
* 3-Phospho-D-glycerate <=> 3-Phosphonooxypyruvate. 3-Phospho-D-glycerate + NAD+ <=> 3-Phosphonooxypyruvate + NADH + H+ (R01513, EC 1.1.1.95). Catalysed by D-3-phosphoglycerate dehydrogenase / 2-oxoglutarate reductase: Mzhil_1019.
* D-Fructose 6-phosphate <=> D-Fructose 1,6-bisphosphate. ADP + D-Fructose 6-phosphate <=> AMP + D-Fructose 1,6-bisphosphate (R05805, EC 2.7.1.146). Catalysed by ADP-dependent phosphofructokinase/glucokinase: Mzhil_0819, Mzhil_0820.
* D-Ribose 5-phosphate <=> 5-Phospho-alpha-D-ribose 1-diphosphate. ATP + D-Ribose 5-phosphate <=> AMP + 5-Phospho-alpha-D-ribose 1-diphosphate (R01049, EC 2.7.6.1). Catalysed by ribose-phosphate pyrophosphokinase: Mzhil_1909.
* L-Lysine <=> (2R,3R)-3-Methylornithine (R10010, EC 5.4.99.58). Catalysed by methylornithine synthase: Mzhil_1026.
* (2R,3R)-3-Methylornithine + L-Lysine <=> (2R,3R)-3-Methylornithinyl-N6-lysine. L-Lysine + (2R,3R)-3-Methylornithine + ATP <=> (2R,3R)-3-Methylornithinyl-N6-lysine + Products of ATP breakdown (R10011, EC 6.3.2.59). Catalysed by 3-methylornithine--L-lysine ligase: Mzhil_1027.
* (2R,3R)-3-Methylornithinyl-N6-lysine <=> (2R,3R)-3-Methylglutamyl-5-semialdehyde-N6-lysine. (2R,3R)-3-Methylornithinyl-N6-lysine + NAD+ + H2O <=> (2R,3R)-3-Methylglutamyl-5-semialdehyde-N6-lysine + Ammonia + NADH + H+ (R10012, EC 1.4.1.-). Catalysed by 3-methylornithyl-N6-L-lysine dehydrogenase: Mzhil_1028.
* L-Serine <=> O-Acetyl-L-serine. L-Serine + Acetyl-CoA <=> O-Acetyl-L-serine + CoA (R00586, EC 2.3.1.30). Catalysed by serine O-acetyltransferase: Mzhil_2018.
* Hydrogen sulfide + O-Acetyl-L-serine <=> Acetate + L-Cysteine. O-Acetyl-L-serine + Hydrogen sulfide <=> L-Cysteine + Acetate (R00897, EC 2.5.1.47). Catalysed by cysteine synthase: Mzhil_2019.
* L-Serine <=> 5,10-Methylenetetrahydromethanopterin. L-Serine + 5,6,7,8-Tetrahydromethanopterin <=> 5,10-Methylenetetrahydromethanopterin + Glycine + H2O (R09099, EC 2.1.2.1). Catalysed by glycine hydroxymethyltransferase: Mzhil_0061.
* 2-Phospho-D-glycerate <=> 3-Phospho-D-glycerate (R01518, EC 5.4.2.12). Catalysed by 2,3-bisphosphoglycerate-independent phosphoglycerate mutase: Mzhil_1148, Mzhil_1877; 2,3-bisphosphoglycerate-independent phosphoglycerate mutase: Mzhil_1731.
* alpha-D-Glucose 6-phosphate <=> beta-D-Fructose 6-phosphate (R02740, EC 5.3.1.9). Catalysed by glucose-6-phosphate isomerase, archaeal: Mzhil_1748.
* 4-Hydroxybenzoate <=> Phenol. 4-Hydroxybenzoate <=> Phenol + CO2 (R01238, EC 4.1.1.61). Catalysed by flavin prenyltransferase: Mzhil_1837.
* Formylmethanofuran <=> Formate. Formylmethanofuran + H2O <=> Formate + Methanofuran (R08060, EC 1.2.7.12). Catalysed by formylmethanofuran dehydrogenase subunit A: Mzhil_0204; formylmethanofuran dehydrogenase subunit B: Mzhil_0205, Mzhil_0651; formylmethanofuran dehydrogenase subunit C: Mzhil_0203; formylmethanofuran dehydrogenase subunit D: Mzhil_0206, Mzhil_0650; 4Fe-4S ferredoxin: Mzhil_0655; 4Fe-4S ferredoxin: Mzhil_0434, Mzhil_0652.
* Links Coenzyme M + 5-Methyl-H4SPT and 2-(Methylthio)ethanesulfonate + Tetrahydrosarcinapterin. 5-Methyl-H4SPT + Coenzyme M + 2 Sodium cation(side 1) <=> Tetrahydrosarcinapterin + 2-(Methylthio)ethanesulfonate + 2 Sodium cation(side 2) (R12291, EC 7.2.1.4). Catalysed by tetrahydromethanopterin S-methyltransferase subunit A: Mzhil_0754, Mzhil_1721; tetrahydromethanopterin S-methyltransferase subunit B: Mzhil_1720; tetrahydromethanopterin S-methyltransferase subunit C: Mzhil_1719; tetrahydromethanopterin S-methyltransferase subunit D: Mzhil_1718; tetrahydromethanopterin S-methyltransferase subunit E: Mzhil_1717; tetrahydromethanopterin S-methyltransferase subunit F: Mzhil_1722; tetrahydromethanopterin S-methyltransferase subunit G: Mzhil_1723; tetrahydromethanopterin S-methyltransferase subunit H: Mzhil_0753, Mzhil_1724.
* Formaldehyde <=> 5,10-Methylenetetrahydromethanopterin. 5,6,7,8-Tetrahydromethanopterin + Formaldehyde <=> 5,10-Methylenetetrahydromethanopterin + H2O (R08058, EC 4.2.1.147). Catalysed by bifunctional enzyme Fae/Hps: Mzhil_0262.
* Coenzyme F420 <=> Reduced coenzyme F420. Coenzyme F420 + Hydrogen <=> Reduced coenzyme F420 (R03025, EC 1.12.98.1). Catalysed by coenzyme F420 hydrogenase subunit beta: Mzhil_0337.
* Coenzyme F420 <=> Coenzyme F420-3. ATP + Coenzyme F420 + L-Glutamate <=> ADP + Coenzyme F420-3 + Orthophosphate (R09401, EC 6.3.2.32). Catalysed by gamma-F420-2:alpha-L-glutamate ligase: Mzhil_0669.
* L-Aspartate 4-semialdehyde <=> (2S,4S)-4-Hydroxy-2,3,4,5-tetrahydrodipicolinate. L-Aspartate 4-semialdehyde + Pyruvate <=> (2S,4S)-4-Hydroxy-2,3,4,5-tetrahydrodipicolinate + H2O (R10147, EC 4.3.3.7). Catalysed by 4-hydroxy-tetrahydrodipicolinate synthase: Mzhil_0307.
* Ammonia <=> L-Glutamine. ATP + L-Glutamate + Ammonia <=> ADP + Orthophosphate + L-Glutamine (R00253, EC 6.3.1.2). Catalysed by glutamine synthetase: Mzhil_0338, Mzhil_0345.
* Methanethiol <=> Dimethyl sulfide. S-Adenosyl-L-methionine + Methanethiol <=> S-Adenosyl-L-homocysteine + Dimethyl sulfide (R11546, EC 2.1.1.334). Catalysed by methanethiol S-methyltransferase: Mzhil_1200.
* D-Glucose 1-phosphate <=> UDP-glucose. UTP + D-Glucose 1-phosphate <=> Diphosphate + UDP-glucose (R00289, EC 2.7.7.9). Catalysed by UTP--glucose-1-phosphate uridylyltransferase: Mzhil_1640.
* UDP-glucose <=> UDP-glucuronate. UDP-glucose + H2O + 2 NAD+ <=> UDP-glucuronate + 2 NADH + 2 H+ (R00286, EC 1.1.1.22). Catalysed by UDPglucose 6-dehydrogenase: Mzhil_0044.
* O-Phospho-L-serine <=> L-Serine. O-Phospho-L-serine + H2O <=> L-Serine + Orthophosphate (R00582, EC 3.1.3.3). Catalysed by phosphoserine phosphatase: Mzhil_0238.
* D-Fructose 1-phosphate <=> Glycerone phosphate. D-Fructose 1-phosphate <=> Glycerone phosphate + D-Glyceraldehyde (R02568, EC 4.1.2.13). Catalysed by fructose-bisphosphate aldolase, class II: Mzhil_1866; fructose-bisphosphate aldolase / 2-amino-3,7-dideoxy-D-threo-hept-6-ulosonate synthase: Mzhil_0254, Mzhil_0268.
* beta-D-Glucose <=> beta-D-Glucose 6-phosphate. beta-D-Glucose + ADP <=> beta-D-Glucose 6-phosphate + AMP (R09086, EC 2.7.1.147). Catalysed by ADP-dependent phosphofructokinase/glucokinase: Mzhil_0819, Mzhil_0820.
* alpha-D-Glucose <=> alpha-D-Glucose 6-phosphate. alpha-D-Glucose + ADP <=> alpha-D-Glucose 6-phosphate + AMP (R09085, EC 2.7.1.147). Catalysed by ADP-dependent phosphofructokinase/glucokinase: Mzhil_0819, Mzhil_0820.
* D-Glucose 1-phosphate <=> alpha-D-Glucose 6-phosphate (R00959, EC 5.4.2.2). Catalysed by phosphomannomutase / phosphoglucomutase: Mzhil_1815.
* Benzoyl phosphate <=> Benzoate. Benzoyl phosphate + H2O <=> Benzoate + Orthophosphate (R01421, EC 3.6.1.7). Catalysed by acylphosphatase: Mzhil_1633.
* O-Phospho-L-homoserine <=> L-Threonine. O-Phospho-L-homoserine + H2O <=> L-Threonine + Orthophosphate (R01466, EC 4.2.3.1). Catalysed by threonine synthase: Mzhil_0843.
* L-Homoserine <=> L-Aspartate 4-semialdehyde. L-Homoserine + NAD+ <=> L-Aspartate 4-semialdehyde + NADH + H+ (R01773, EC 1.1.1.3). Catalysed by homoserine dehydrogenase: Mzhil_0866.
* L-Homoserine <=> L-Aspartate 4-semialdehyde. L-Homoserine + NADP+ <=> L-Aspartate 4-semialdehyde + NADPH + H+ (R01775, EC 1.1.1.3). Catalysed by homoserine dehydrogenase: Mzhil_0866.
* L-Homoserine <=> O-Succinyl-L-homoserine. Succinyl-CoA + L-Homoserine <=> CoA + O-Succinyl-L-homoserine (R01777, EC 2.3.1.46). Catalysed by homoserine O-acetyltransferase/O-succinyltransferase: Mzhil_0824.
* LL-2,6-Diaminoheptanedioate <=> meso-2,6-Diaminoheptanedioate (R02735, EC 5.1.1.7). Catalysed by diaminopimelate epimerase: Mzhil_1476.
* meso-2,6-Diaminoheptanedioate <=> L-Lysine. meso-2,6-Diaminoheptanedioate <=> L-Lysine + CO2 (R00451, EC 4.1.1.20). Catalysed by diaminopimelate decarboxylase: Mzhil_0686.
* L-Fuculose 1-phosphate <=> (S)-Lactaldehyde + Glycerone phosphate. L-Fuculose 1-phosphate <=> Glycerone phosphate + (S)-Lactaldehyde (R02262, EC 4.1.2.17). Catalysed by L-fuculose-phosphate aldolase: Mzhil_1693.
* 2,3,4,5-Tetrahydrodipicolinate <=> (2S,4S)-4-Hydroxy-2,3,4,5-tetrahydrodipicolinate. 2,3,4,5-Tetrahydrodipicolinate + NAD+ + H2O <=> (2S,4S)-4-Hydroxy-2,3,4,5-tetrahydrodipicolinate + NADH + H+ (R04198, EC 1.17.1.8). Catalysed by 4-hydroxy-tetrahydrodipicolinate reductase: Mzhil_0308.
* 2,3,4,5-Tetrahydrodipicolinate <=> (2S,4S)-4-Hydroxy-2,3,4,5-tetrahydrodipicolinate. 2,3,4,5-Tetrahydrodipicolinate + NADP+ + H2O <=> (2S,4S)-4-Hydroxy-2,3,4,5-tetrahydrodipicolinate + NADPH + H+ (R04199, EC 1.17.1.8). Catalysed by 4-hydroxy-tetrahydrodipicolinate reductase: Mzhil_0308.
* N-Succinyl-LL-2,6-diaminoheptanedioate <=> N-Succinyl-2-L-amino-6-oxoheptanedioate. N-Succinyl-LL-2,6-diaminoheptanedioate + 2-Oxoglutarate <=> N-Succinyl-2-L-amino-6-oxoheptanedioate + L-Glutamate (R04475, EC 2.6.1.17). Catalysed by acetylornithine/N-succinyldiaminopimelate aminotransferase: Mzhil_1687.
* Chloroacetaldehyde <=> Chloroacetic acid. Chloroacetaldehyde + NAD+ + H2O <=> Chloroacetic acid + NADH + H+ (R05286, EC 1.2.1.3). Catalysed by aldehyde dehydrogenase (NAD+): Mzhil_0364.
* trans-3-Chloroallyl aldehyde <=> trans-3-Chloroacrylic acid. trans-3-Chloroallyl aldehyde + H2O <=> trans-3-Chloroacrylic acid + 2 H+ (R05237, EC 1.2.1.3). Catalysed by aldehyde dehydrogenase (NAD+): Mzhil_0364.
* cis-3-Chloroallyl aldehyde <=> cis-3-Chloroacrylic acid. cis-3-Chloroallyl aldehyde + H2O <=> cis-3-Chloroacrylic acid + 2 H+ (R05238, EC 1.2.1.3). Catalysed by aldehyde dehydrogenase (NAD+): Mzhil_0364.
* Phenylpropanoate <=> trans-Cinnamate. Phenylpropanoate + NAD+ <=> trans-Cinnamate + NADH + H+ (R02252, EC 1.3.1.31). Catalysed by 2-enoate reductase: Mzhil_0362.
* 2,4-Diamino-6-nitrotoluene <=> 2,4-Diamino-6-hydroxylaminotoluene (R08034, EC 1.2.7.1). Catalysed by pyruvate ferredoxin oxidoreductase alpha subunit: Mzhil_2015; pyruvate ferredoxin oxidoreductase beta subunit: Mzhil_2016; pyruvate ferredoxin oxidoreductase delta subunit: Mzhil_2014; pyruvate ferredoxin oxidoreductase gamma subunit: Mzhil_2013.

Other genes on the map
* Mzhil_0368: ABC transporter related protein [K00400]
* Mzhil_1890: methyl coenzyme M reductase system, component A2 [K00400]
* Mzhil_0855: methyl-coenzyme M reductase I operon protein C [K03421]
* Mzhil_0854: methyl-coenzyme M reductase operon protein D [K03422]

The pathway described above: Microbial metabolism in diverse environments - Methanosalsum zhilinae
KEGG pathway mzh01120

Modules complete in this genome
* Methanogenesis, methanol => methane (M00356)
* Methanogenesis, acetate => methane (M00357)
* F420 biosynthesis, archaea (M00378)
* Acetyl-CoA pathway, CO2 => acetyl-CoA (M00422)
* Methanogenesis, methylamine/dimethylamine/trimethylamine => methane (M00563)
* 2-Oxocarboxylic acid chain extension, 2-oxoglutarate => 2-oxoadipate => 2-oxopimelate => 2-oxosuberate (M00608)
* Methanogenesis, CO2 => methane (M00567)
* Pentose phosphate pathway, archaea, fructose-6P => ribose-5P (M00580)
* CAM (Crassulacean acid metabolism), dark (M00168)
* Coenzyme F430 biosynthesis, sirohydrochlorin => coenzyme F430 (M00836)

Related pathways
* Glycolysis / Gluconeogenesis; Citrate cycle (TCA cycle); Pentose phosphate pathway; Fructose and mannose metabolism; Ascorbate and aldarate metabolism; Purine metabolism; Glycine, serine and threonine metabolism; Lysine biosynthesis; Lysine degradation; Tyrosine metabolism; Phenylalanine metabolism; Inositol phosphate metabolism; Pyruvate metabolism; Chloroalkane and chloroalkene degradation; Aminobenzoate degradation; Glyoxylate and dicarboxylate metabolism; Methane metabolism; Carbon fixation by Calvin cycle; Other carbon fixation pathways; Vitamin B6 metabolism; Nicotinate and nicotinamide metabolism; Nitrogen metabolism; Sulfur metabolism
